MetaCyc:L-homoserine biosynthesis in an organism or community that the file does not name
Subsystem of Model Exported from COBRA Toolbox (emilpaulitz/PCM), a genome-scale metabolic model of an organism or community that the file does not name. It holds 5 reactions and 3 genes.

1. ATP:L-aspartate 4-phosphotransferase, EC 2.7.2.4
   Adenosine 5-triphosphate + Aspartate + 42.631 prot_G00725 -> Adenosine 5-diphosphate + Aspartyl-4-phosphate  (chloroplast)
   Genes: ATYo_0_3G11090

2. L-Aspartate-4-semialdehyde:NADP+ oxidoreductase (phosphorylating) (reversible), EC 1.2.1.11
   NADPH + H+, proton + Aspartyl-4-phosphate + 0.447846 prot_standard -> NADP+ + Orthophosphate + Aspartate 4-semialdehyde  (chloroplast)

3. L-Aspartate-4-semialdehyde:NADP+ oxidoreductase (phosphorylating), EC 1.2.1.11
   NADP+ + Orthophosphate + Aspartate 4-semialdehyde + 0.447846 prot_standard -> NADPH + H+, proton + Aspartyl-4-phosphate  (chloroplast)

4. ATP:L-aspartate 4-phosphotransferase, EC 2.7.2.4
   Adenosine 5-triphosphate + Aspartate + 69.8473 prot_G00997 -> Adenosine 5-diphosphate + Aspartyl-4-phosphate  (chloroplast)
   Genes: ATYo_0_4G27170

5. ATP:L-aspartate 4-phosphotransferase, EC 2.7.2.4
   Adenosine 5-triphosphate + Aspartate + 43.3834 prot_G01387 -> Adenosine 5-diphosphate + Aspartyl-4-phosphate  (chloroplast)
   Genes: ATYo_0_5G21060